One subsystem of Lactobacillus rhamnosus strain 186_LRHA (Tjmoutinho/Lactobacillus), a genome-scale metabolic model of Lacticaseibacillus rhamnosus: 6 reactions and 7 genes.
The model file names no subsystems; reactions are grouped by the subsystem or pathway that their identifiers have in BiGG, VMH, KEGG or MetaCyc, so a group may be only a fragment of its pathway.

reaction | equation | compartment | EC | gene rule | PMID
1D-myo-Inositol 1-phosphate phosphohydrolase | H2O + Inositol 1-phosphate → Phosphate + L-Inositol | cytosol | 3.1.3.25 | 47715__SBML_DOTeSBML_DOT__peg_._259 | -
ATP:1D-myo-inositol-1,3,4,6-tetrakisphosphate 5-phosphotransferase | ATP + Inositol 1,3,4,6-tetrakisphosphate ⇌ ADP + Inositol 1,3,4,5,6-pentakisphosphate | cytosol | 2.7.1.140 | 47715__SBML_DOTeSBML_DOT__peg_._1305 or 47715__SBML_DOTeSBML_DOT__peg_._616 or 47715__SBML_DOTeSBML_DOT__peg_._714 | -
1D-myo-Inositol 4-phosphate phosphohydrolase | H2O + Inositol 4-phosphate → Phosphate + L-Inositol | cytosol | 3.1.3.25 | 47715__SBML_DOTeSBML_DOT__peg_._259 | -
2,4,6/3,5-Pentahydroxycyclohexanone hydro-lyase | 2-Inosose → H2O + DKDI | cytosol | 4.2.1.44 | 47715__SBML_DOTeSBML_DOT__peg_._1531 | -
3D-(3,5/4)-Trihydroxycyclohexane-1,2-dione acylhydrolase (decyclizing) | H2O + DKDI → H+ + 5-Deoxy glucuronic acid | cytosol | 3.7.1.-, 3.7.1.22 | 47715__SBML_DOTeSBML_DOT__peg_._1534 | -
5-Deoxy-glucuranate isomerase | 5-Deoxy glucuronic acid ⇌ DKH | cytosol | 5.3.1.- | 47715__SBML_DOTeSBML_DOT__peg_._1536 | -

Subsystem: Inositol phosphate metabolism